One subsystem of Bacteroides dorei DSM 17855 (cgj-tang/MAMBO_MCMC_run), a genome-scale metabolic model of Phocaeicola dorei DSM 17855: 7 reactions and 12 genes.
The model file names no subsystems; reactions are grouped by the subsystem or pathway that their identifiers have in BiGG, VMH, KEGG or MetaCyc, so a group may be only a fragment of its pathway.

reaction | equation | compartment | EC | gene rule | PMID
glutamine synthetase | ATP + L-glutamate(1-) + Ammonium -> ADP + L-glutamine + proton + hydrogenphosphate | cytosol | 6.3.1.2 | 483217.6.peg.1420 [g341] or 483217.6.peg.2172 [g342] or 483217.6.peg.4116 [g343] | -
glutaminase | L-glutamine + Water -> L-glutamate(1-) + Ammonium | cytosol | 3.5.1.2 | 483217.6.peg.1693 [g350] or 483217.6.peg.878 [g351] | -
Glutamate Decarboxylase | L-glutamate(1-) + proton -> 4-Aminobutanoate + carbon dioxide | cytosol | 4.1.1.15 | 0000000.0.peg.879 [g346] | -
glutamate dehydrogenase (NAD) | L-glutamate(1-) + Water + Nicotinamide adenine dinucleotide -> 2-Oxoglutarate + proton + Nicotinamide adenine dinucleotide - reduced + Ammonium | cytosol | 1.4.1.4 | 483217.6.peg.187 [g347] or 483217.6.peg.193 [g348] | -
glutamate dehydrogenase (NADP) | L-glutamate(1-) + Water + Nicotinamide adenine dinucleotide phosphate <-> 2-Oxoglutarate + proton + Nicotinamide adenine dinucleotide phosphate - reduced + Ammonium | cytosol | 1.4.1.4 | 483217.6.peg.187 [g347] or 483217.6.peg.193 [g348] | -
L-Glutamate:NADP+ oxidoreductase (transaminating) | 2 L-glutamate(1-) + Nicotinamide adenine dinucleotide phosphate <-> 2-Oxoglutarate + L-glutamine + proton + Nicotinamide adenine dinucleotide phosphate - reduced | cytosol | 1.4.1.13 | 0000000.0.peg.762 [g352] and 0000000.0.peg.763 [g353] | -
glutamate synthase (NADPH) | 2-Oxoglutarate + L-glutamine + proton + Nicotinamide adenine dinucleotide phosphate - reduced -> 2 L-glutamate(1-) + Nicotinamide adenine dinucleotide phosphate | cytosol | 1.4.1.13 | 483217.6.peg.762 [g357] and 483217.6.peg.763 [g358] | -

Genes: 483217.6.peg.1420, 483217.6.peg.2172, 483217.6.peg.4116, 0000000.0.peg.879, 483217.6.peg.187, 483217.6.peg.193, 483217.6.peg.1693, 483217.6.peg.878, 0000000.0.peg.762, 0000000.0.peg.763, 483217.6.peg.762, 483217.6.peg.763

Subsystem: Glutamate metabolism